One subsystem of Lactobacillus johnsonii strain LJ0 (Tjmoutinho/Lactobacillus), a genome-scale metabolic model of Lactobacillus johnsonii: 9 reactions and 4 genes.
The model file names no subsystems; reactions are grouped by the subsystem or pathway that their identifiers have in BiGG, VMH, KEGG or MetaCyc, so a group may be only a fragment of its pathway.

- ATP + PAN <=> ADP + H+ + 4-phosphopantothenate in the cytosol. ATP:pantothenate 4'-phosphotransferase (EC 2.7.1.33), encoded by 33959_._304_._peg_._358 or 33959_._304_._peg_._358.
- CTP + L-Cysteine + 4-phosphopantothenate => PPi + CMP + 2 H+ + (R)-4'-Phosphopantothenoyl-L-cysteine in the cytosol. (R)-4'-Phosphopantothenate:L-cysteine ligase (EC 6.3.2.5), encoded by 33959_._304_._peg_._218.
- ATP + N-Pantothenoylcysteine <=> ADP + H+ + (R)-4'-Phosphopantothenoyl-L-cysteine in the cytosol. ATP:pantothenate 4'-phosphotransferase (EC 2.7.1.33), encoded by 33959_._304_._peg_._358.
- H+ + (R)-4'-Phosphopantothenoyl-L-cysteine => CO2 + Phosphopantetheine in the cytosol. N-[(R)-4'-Phosphopantothenoyl]-L-cysteine carboxy-lyase (EC 4.1.1.36), encoded by 33959_._304_._peg_._218 and 33959_._304_._peg_._218.
- ATP + Phosphopantetheine <=> PPi + Dephospho-CoA in the cytosol. ATP:pantetheine-4'-phosphate adenylyltransferase (EC 2.7.7.3), encoded by 33959_._304_._peg_._465.
- ATP + Dephospho-CoA => ADP + CoA + H+ in the cytosol. ATP:dephospho-CoA 3'-phosphotransferase (EC 2.7.1.24), encoded by 33959_._304_._peg_._1715.
- ATP + Pantetheine <=> ADP + H+ + Phosphopantetheine in the cytosol. ATP:pantothenate 4'-phosphotransferase (EC 2.7.1.33, 2.7.1.34), encoded by 33959_._304_._peg_._358.
- 2 H+ + Phosphopantetheine + apo-ACP => H2O + ACP in the cytosol. [Acyl-carrier-protein] 4'-pantetheine-phosphohydrolase (EC 3.1.4.14), no gene assigned.
- ATP + L-Cysteine + 4-phosphopantothenate => PPi + AMP + 2 H+ + (R)-4'-Phosphopantothenoyl-L-cysteine in the cytosol. (R)-4'-Phosphopantothenate:L-cysteine ligase (EC 6.3.2.5, 6.3.2.51), encoded by 33959_._304_._peg_._218.

Genes: 33959_._304_._peg_._218, 33959_._304_._peg_._1715, 33959_._304_._peg_._465, 33959_._304_._peg_._358

Subsystem: Pantothenate and CoA biosynthesis